# Arginine and proline metabolism - Campylobacter jejuni subsp. jejuni 00-2426
KEGG pathway cjej00330
Organism: Campylobacter jejuni subsp. jejuni 00-2426 (Prokaryotes > Bacteria > Campylobacterota > Campylobacter)
Projected from a reference pathway through KEGG orthologs, so not all of it need apply to this organism.
Class: Metabolism > Amino acid metabolism

Proline biosynthesis, glutamate => proline (module M00015, complete in this genome)
1. L-Glutamate => L-Glutamyl 5-phosphate. ATP + L-Glutamate <=> ADP + L-Glutamyl 5-phosphate (R00239, EC 2.7.2.11). Catalysed by glutamate 5-kinase: N564_00090.
2. L-Glutamyl 5-phosphate => L-Glutamate 5-semialdehyde. L-Glutamate 5-semialdehyde + Orthophosphate + NADP+ <=> L-Glutamyl 5-phosphate + NADPH + H+ (R03313, EC 1.2.1.41). Catalysed by glutamate-5-semialdehyde dehydrogenase: N564_00544.
3. L-Glutamate 5-semialdehyde <=> (S)-1-Pyrroline-5-carboxylate. L-Glutamate 5-semialdehyde <=> (S)-1-Pyrroline-5-carboxylate + H2O (R03314). Non-enzymatic.
4. (S)-1-Pyrroline-5-carboxylate <=> L-Proline. L-Proline + NADP+ <=> (S)-1-Pyrroline-5-carboxylate + NADPH + H+ (R01251, EC 1.5.1.2). Catalysed by pyrroline-5-carboxylate reductase: N564_01044.

Proline degradation, proline => glutamate (module M00970, complete in this genome)
1. L-Proline => (S)-1-Pyrroline-5-carboxylate. L-Proline + Quinone <=> (S)-1-Pyrroline-5-carboxylate + Hydroquinone (R01253, EC 1.5.5.2). Catalysed by RHH-type transcriptional regulator, proline utilization regulon repressor / proline dehydrogenase / delta 1-pyrroline-5-carboxylate dehydrogenase: N564_01497.
2. (S)-1-Pyrroline-5-carboxylate <=> L-Glutamate 5-semialdehyde. L-Glutamate 5-semialdehyde <=> (S)-1-Pyrroline-5-carboxylate + H2O (R03314). Non-enzymatic.
3. L-Glutamate 5-semialdehyde => L-Glutamate. L-Glutamate 5-semialdehyde + NADP+ + H2O <=> L-Glutamate + NADPH + H+ (R13148, EC 1.2.1.88). Catalysed by RHH-type transcriptional regulator, proline utilization regulon repressor / proline dehydrogenase / delta 1-pyrroline-5-carboxylate dehydrogenase: N564_01497.

Further reactions
- L-Arginine => Agmatine. L-Arginine <=> Agmatine + CO2 (R00566, EC 4.1.1.19). Catalysed by arginine decarboxylase: N564_00743.
- (S)-1-Pyrroline-5-carboxylate <=> L-Proline. L-Proline + NAD+ <=> (S)-1-Pyrroline-5-carboxylate + NADH + H+ (R01248, EC 1.5.1.2). Catalysed by pyrroline-5-carboxylate reductase: N564_01044.
- Agmatine => N-Carbamoylputrescine. Agmatine + H2O <=> N-Carbamoylputrescine + Ammonia (R01416, EC 3.5.3.12). Catalysed by agmatine deiminase: N564_00920.
- N-Carbamoylputrescine => Putrescine. N-Carbamoylputrescine + H2O <=> Putrescine + CO2 + Ammonia (R01152, EC 3.5.1.53). Catalysed by N-carbamoylputrescine amidase: N564_00918.
- Carboxyspermidine => Spermidine. Carboxyspermidine <=> Spermidine + CO2 (R09081, EC 4.1.1.96). Catalysed by carboxynorspermidine decarboxylase: N564_01509.
- Spermidine => 4-Aminobutyraldehyde. Spermidine + Oxygen + H2O <=> 1,3-Diaminopropane + 4-Aminobutyraldehyde + Hydrogen peroxide (R01914, EC 1.5.99.6). Catalysed by spermidine dehydrogenase: N564_01122.
- Spermidine => 4-Aminobutyraldehyde. Spermidine + Acceptor + H2O <=> 1,3-Diaminopropane + 4-Aminobutyraldehyde + Reduced acceptor (R01915, EC 1.5.99.6). Catalysed by spermidine dehydrogenase: N564_01122.
- N1-[(S)-3-amino-3-carboxypropyl]agmatine => N1-(3-Aminopropyl)agmatine. N1-[(S)-3-amino-3-carboxypropyl]agmatine <=> N1-(3-Aminopropyl)agmatine + CO2 (R13284, EC 4.1.1.127). Catalysed by carboxyaminopropylagmatine decarboxylase: N564_01509.
- L-Glutamate 5-semialdehyde => L-Glutamate. L-Glutamate 5-semialdehyde + NAD+ + H2O <=> L-Glutamate + NADH + H+ (R00245, EC 1.2.1.88). Catalysed by RHH-type transcriptional regulator, proline utilization regulon repressor / proline dehydrogenase / delta 1-pyrroline-5-carboxylate dehydrogenase: N564_01497.
- (S)-1-Pyrroline-5-carboxylate => L-Glutamate. (S)-1-Pyrroline-5-carboxylate + NAD+ + 2 H2O <=> L-Glutamate + NADH + H+ (R00707, EC 1.2.1.88). Catalysed by RHH-type transcriptional regulator, proline utilization regulon repressor / proline dehydrogenase / delta 1-pyrroline-5-carboxylate dehydrogenase: N564_01497.
- L-1-Pyrroline-3-hydroxy-5-carboxylate => Hydroxyproline. Hydroxyproline + NAD+ <=> L-1-Pyrroline-3-hydroxy-5-carboxylate + NADH + H+ (R03291, EC 1.5.1.2). Catalysed by pyrroline-5-carboxylate reductase: N564_01044.
- L-1-Pyrroline-3-hydroxy-5-carboxylate => Hydroxyproline. Hydroxyproline + NADP+ <=> L-1-Pyrroline-3-hydroxy-5-carboxylate + NADPH + H+ (R03293, EC 1.5.1.2). Catalysed by pyrroline-5-carboxylate reductase: N564_01044.
- L-4-Hydroxyglutamate semialdehyde => L-erythro-4-Hydroxyglutamate. L-erythro-4-Hydroxyglutamate + NADH + H+ <=> L-4-Hydroxyglutamate semialdehyde + NAD+ + H2O (R05051, EC 1.2.1.88). Catalysed by RHH-type transcriptional regulator, proline utilization regulon repressor / proline dehydrogenase / delta 1-pyrroline-5-carboxylate dehydrogenase: N564_01497.
- L-erythro-4-Hydroxyglutamate => (4R)-4-Hydroxy-2-oxoglutarate. L-erythro-4-Hydroxyglutamate + 2-Oxoglutarate <=> (4R)-4-Hydroxy-2-oxoglutarate + L-Glutamate (R05052, EC 2.6.1.1). Catalysed by aspartate aminotransferase: N564_00741.
- L-1-Pyrroline-3-hydroxy-5-carboxylate => L-erythro-4-Hydroxyglutamate. L-1-Pyrroline-3-hydroxy-5-carboxylate + NAD+ + 2 H2O <=> L-erythro-4-Hydroxyglutamate + NADH + H+ (R04444, EC 1.2.1.88). Catalysed by RHH-type transcriptional regulator, proline utilization regulon repressor / proline dehydrogenase / delta 1-pyrroline-5-carboxylate dehydrogenase: N564_01497.
- L-1-Pyrroline-3-hydroxy-5-carboxylate => L-erythro-4-Hydroxyglutamate. L-1-Pyrroline-3-hydroxy-5-carboxylate + NADP+ + 2 H2O <=> L-erythro-4-Hydroxyglutamate + NADPH + H+ (R04445, EC 1.2.1.88). Catalysed by RHH-type transcriptional regulator, proline utilization regulon repressor / proline dehydrogenase / delta 1-pyrroline-5-carboxylate dehydrogenase: N564_01497.
- Carboxynorspermidine => Norspermidine. Carboxynorspermidine <=> Norspermidine + CO2 (R09082, EC 4.1.1.96). Catalysed by carboxynorspermidine decarboxylase: N564_01509.

Modules complete in this genome
- Proline biosynthesis, glutamate => proline (M00015)
- Proline degradation, proline => glutamate (M00970)
